De Novo Triacylglycerol Biosynthesis TG(18:3(6Z,9Z,12Z)/24:1(15Z)/20:3(8Z,11Z,14Z)) (SMP0033378, PW034280)

Organism: Homo sapiens
Category: Metabolic

Summary:
A triglyceride (TG, triacylglycerol, TAG, or triacylglyceride) is an ester derived from glycerol and three fatty acids. Triglycerides are the main constituents of body fat in humans and other animals, as well as vegetable fat. They are also present in the blood to enable the bidirectional transference of adipose fat and blood glucose from the liver, and are a major component of human skin oils. (Wikipedia) De novo biosynthesis of triglycerides is also known as the phosphatidic acid pathway, and it is mainly associated with the liver and adipose tissue. All membrane-localized enzymes are coloured dark green in the image. First, dihydroxyacetone phosphate (or glycerone phosphate) from glycolysis is used by the cytosolic enzyme glycerol-3-phosphate dehydrogenase [NAD(+)] to synthesize sn-glycerol 3-phosphate. Second, the mitochondrial outer membrane enzyme glycerol-3-phosphate acyltransferase esterifies an acyl-group to the sn-1 position of sn-glycerol 3-phosphate to form 1-acyl-sn-glycerol 3-phosphate (lysophosphatidic acid or LPA). The next three steps are localized to the endoplasmic reticulum membrane. The enzyme 1-acyl-sn-glycerol-3-phosphate acyltransferase converts LPA into phosphatidic acid (1,2-diacyl-sn-glycerol 3-phosphate) by esterifying an acyl-group to the sn-2 position of the glycerol backbone. Next, magnesium-dependent phosphatidate phosphatase catalyzes the conversion of phosphatidic acid into diacylglycerol. Last, the enzyme diacylglycerol O-acyltransferase synthesizes triacylglycerol from diacylglycerol and a fatty acyl-CoA.

Reactions:
1. NADH + Dihydroxyacetone phosphate + Hydrogen Ion => NAD + Glycerol 3-phosphate; catalysed by Glycerol-3-phosphate dehydrogenase [NAD(+)], cytoplasmic (GPD1)
2. gamma-Linolenoyl-CoA + Glycerol 3-phosphate => Coenzyme A + LPA(18:3(6Z,9Z,12Z)/0:0); catalysed by Glycerol-3-phosphate acyltransferase 1, mitochondrial (GPAM)
3. Nervonoyl-CoA + LPA(18:3(6Z,9Z,12Z)/0:0) => Coenzyme A + PA(18:3(6Z,9Z,12Z)/24:1(15Z)); catalysed by 1-acyl-sn-glycerol-3-phosphate acyltransferase alpha (AGPAT1)
4. Water + PA(18:3(6Z,9Z,12Z)/24:1(15Z)) => DG(18:3(6Z,9Z,12Z)/24:1(15Z)/0:0) + Phosphate; catalysed by Phosphatidate phosphatase LPIN1 (LPIN1)
5. Dihomo-gamma-Linolenoyl-CoA + DG(18:3(6Z,9Z,12Z)/24:1(15Z)/0:0) => Coenzyme A + TG(18:3(6Z,9Z,12Z)/24:1(15Z)/20:3(8Z,11Z,14Z)); catalysed by Diacylglycerol O-acyltransferase 1 (DGAT1)

Linked pathways:
Glycolysis via Dihydroxyacetone phosphate

Proteins:
Glycerol-3-phosphate acyltransferase 1, mitochondrial (GPAM, Q9HCL2); Glycerol-3-phosphate dehydrogenase [NAD(+)], cytoplasmic (GPD1, P21695); 1-acyl-sn-glycerol-3-phosphate acyltransferase alpha (AGPAT1, Q99943); Diacylglycerol O-acyltransferase 1 (DGAT1, O75907); Phosphatidate phosphatase LPIN1 (LPIN1, Q14693)

Metabolites:
Coenzyme A; DG(18:3(6Z,9Z,12Z)/24:1(15Z)/0:0); Dihomo-gamma-Linolenoyl-CoA; Dihydroxyacetone phosphate; Glycerol 3-phosphate; Hydrogen Ion; LPA(18:3(6Z,9Z,12Z)/0:0); NAD; NADH; Nervonoyl-CoA; PA(18:3(6Z,9Z,12Z)/24:1(15Z)); Phosphate; TG(18:3(6Z,9Z,12Z)/24:1(15Z)/20:3(8Z,11Z,14Z)); Water; gamma-Linolenoyl-CoA

References:
PMID 18238778, PMID 21873652, PMID 16214399, PMID 8944226, PMID 24549054, PMID 7772607, PMID 14702039, PMID 17974005